Pathway: Nucleotide metabolism - Centruroides vittatus (striped bark scorpion)
KEGG pathway cvs01232
Organism: Centruroides vittatus (striped bark scorpion) (Eukaryotes > Animals > other Arthropods > Chelicerates)
Projected from a reference pathway through KEGG orthologs, so not all of it need apply to this organism.
Only part of this genome's gene assignments is listed here.
Class: Pathway map

Deoxyribonucleotide biosynthesis, ADP/GDP/CDP/UDP => dATP/dGTP/dCTP/dUTP (module M00053, complete in this genome):
Step 1: ADP => dADP. dADP + Thioredoxin disulfide + H2O <=> Thioredoxin + ADP (R02017, EC 1.17.4.1). Catalysed by ribonucleoside-diphosphate reductase subunit M1: RnrL (136972305), 136972316; ribonucleoside-diphosphate reductase subunit M2: RnrS (136989754).
Step 2: dADP <=> dATP. ATP + dADP <=> ADP + dATP (R01137, EC 2.7.4.6). Catalysed by nucleoside-diphosphate kinase: awd (136969434), nmdyn-D7 (136971399), 136984564.
Step 3: New starting compound: GDP => dGDP. dGDP + Thioredoxin disulfide + H2O <=> GDP + Thioredoxin (R02019, EC 1.17.4.1). Catalysed by ribonucleoside-diphosphate reductase subunit M1: RnrL, 136972316; ribonucleoside-diphosphate reductase subunit M2: RnrS.
Step 4: dGDP <=> dGTP. ATP + dGDP <=> ADP + dGTP (R01857, EC 2.7.4.6). Catalysed by nucleoside-diphosphate kinase: awd, nmdyn-D7, 136984564.
Step 5: New starting compound: CDP => dCDP. dCDP + Thioredoxin disulfide + H2O <=> Thioredoxin + CDP (R02024, EC 1.17.4.1). Catalysed by ribonucleoside-diphosphate reductase subunit M1: RnrL, 136972316; ribonucleoside-diphosphate reductase subunit M2: RnrS.
Step 6: dCDP <=> dCTP. ATP + dCDP <=> ADP + dCTP (R02326, EC 2.7.4.6). Catalysed by nucleoside-diphosphate kinase: awd, nmdyn-D7, 136984564.
Step 7: New starting compound: UDP <=> dUDP. dUDP + Thioredoxin disulfide + H2O <=> Thioredoxin + UDP (R02018, EC 1.17.4.1). Catalysed by ribonucleoside-diphosphate reductase subunit M1: RnrL, 136972316; ribonucleoside-diphosphate reductase subunit M2: RnrS.
Step 8: dUDP <=> dUTP. ATP + dUDP <=> ADP + dUTP (R02331, EC 2.7.4.6). Catalysed by nucleoside-diphosphate kinase: awd, nmdyn-D7, 136984564.

Adenine ribonucleotide biosynthesis, IMP => ADP,ATP (module M00049, complete in this genome):
Step 1: IMP => N6-(1,2-Dicarboxyethyl)-AMP. GTP + IMP + L-Aspartate <=> GDP + Orthophosphate + N6-(1,2-Dicarboxyethyl)-AMP (R01135, EC 6.3.4.4). Catalysed by adenylosuccinate synthase: Adss (136969622).
Step 2: N6-(1,2-Dicarboxyethyl)-AMP => AMP. N6-(1,2-Dicarboxyethyl)-AMP <=> Fumarate + AMP (R01083, EC 4.3.2.2). Catalysed by adenylosuccinate lyase: 136970705, Adsl (136984122).
Step 3: AMP <=> ADP. ATP + AMP <=> 2 ADP (R00127, EC 2.7.4.3). Catalysed by adenylate kinase: 136970664, Ak1 (136978224); adenylate kinase: Ak6 (136972876). Alternatively: Nucleoside triphosphate + AMP <=> NDP + ADP (R00333, EC 2.7.4.10). Catalysed by nucleoside-triphosphate--adenylate kinase: Ak3 (136986065).
Step 4: ADP <=> ATP. ATP + NDP <=> ADP + Nucleoside triphosphate (R00331, EC 2.7.4.6). Catalysed by nucleoside-diphosphate kinase: awd, nmdyn-D7, 136984564.

Guanine ribonucleotide biosynthesis, IMP => GDP,GTP (module M00050, complete in this genome):
Step 1: IMP => Xanthosine 5'-phosphate. IMP + NAD+ + H2O <=> Xanthosine 5'-phosphate + NADH + H+ (R01130, EC 1.1.1.205). Catalysed by IMP dehydrogenase: 136975441.
Step 2: Xanthosine 5'-phosphate => GMP. ATP + Xanthosine 5'-phosphate + Ammonia <=> AMP + Diphosphate + GMP (R01230, EC 6.3.5.2). Catalysed by GMP synthase (glutamine-hydrolysing): bur (136990457). Alternatively: ATP + Xanthosine 5'-phosphate + L-Glutamine + H2O <=> AMP + Diphosphate + GMP + L-Glutamate (R01231, EC 6.3.5.2). Catalysed by GMP synthase (glutamine-hydrolysing): bur.
Step 3: GMP <=> GDP. ATP + GMP <=> ADP + GDP (R00332, EC 2.7.4.8). Catalysed by guanylate kinase: 136969369.
Step 4: GDP <=> GTP. ATP + GDP <=> ADP + GTP (R00330, EC 2.7.4.6). Catalysed by nucleoside-diphosphate kinase: awd, nmdyn-D7, 136984564.

Pyrimidine deoxyribonucleotide biosynthesis, UDP => dTTP (module M00938, complete in this genome):
Step 1: UDP <=> dUDP. Reaction R02018 (RnrL, 136972316, RnrS), as in step 7 of module M00053.
Step 2: dUDP <=> dUTP. Reaction R02331 (awd, nmdyn-D7, 136984564), as in step 8 of module M00053.
Step 3: dUTP => dUMP. Reaction R02100.
Step 4: dUMP => dTMP. dUMP + 5,10-Methylenetetrahydrofolate <=> Dihydrofolate + dTMP (R02101, EC 2.1.1.45). Catalysed by thymidylate synthase: Ts (136987737).
Step 5: dTMP => dTDP. ATP + dTMP <=> ADP + dTDP (R02094, EC 2.7.4.9). Catalysed by dTMP kinase: 136979928.
Step 6: dTDP <=> dTTP. ATP + dTDP <=> ADP + dTTP (R02093, EC 2.7.4.6). Catalysed by nucleoside-diphosphate kinase: awd, nmdyn-D7, 136984564.

Adenine ribonucleotide degradation, AMP => Urate (module M00958, partly present):
Step 1: AMP => IMP. AMP + H2O <=> IMP + Ammonia (R00181, EC 3.5.4.6). Catalysed by AMP deaminase: AMPdeam (136982590).
Step 2: IMP => Inosine. IMP + H2O <=> Inosine + Orthophosphate (R01126, EC 3.1.3.5). Catalysed by 5'-nucleotidase: 136969800; 5'-nucleotidase: 136990766.
Step 3: From the substrate of step 1: AMP => Adenosine. AMP + H2O <=> Adenosine + Orthophosphate (R00183, EC 3.1.3.5). Catalysed by 5'-nucleotidase: 136969800; 5'-nucleotidase: 136990766.
Step 4: Adenosine => Inosine. Adenosine + H2O <=> Inosine + Ammonia (R01560, EC 3.5.4.4). Catalysed by adenosine deaminase: 136988442.
Step 5: Inosine <=> Hypoxanthine. Inosine + Orthophosphate <=> Hypoxanthine + alpha-D-Ribose 1-phosphate (R01863, EC 2.4.2.1). Catalysed by purine-nucleoside phosphorylase: 136989538.
Step 6: Hypoxanthine => Xanthine. Reaction R01768 or R01769.
Step 7: Xanthine => Urate. Reaction R02103 or R02107.

Pyrimidine ribonucleotide biosynthesis, UMP => UDP/UTP,CDP/CTP (module M00052, partly present):
Step 1: UMP <=> UDP. Reaction R00158.
Step 2: UDP <=> UTP. ATP + UDP <=> ADP + UTP (R00156, EC 2.7.4.6). Catalysed by nucleoside-diphosphate kinase: awd, nmdyn-D7, 136984564.
Step 3: UTP => CTP. ATP + UTP + Ammonia <=> ADP + Orthophosphate + CTP (R00571, EC 6.3.4.2). Catalysed by CTP synthase: 136988001, Ctps (136988877). Alternatively: ATP + UTP + L-Glutamine + H2O <=> ADP + Orthophosphate + CTP + L-Glutamate (R00573, EC 6.3.4.2). Catalysed by CTP synthase: 136988001, Ctps.
Step 4: CTP <=> CDP. ATP + CDP <=> ADP + CTP (R00570, EC 2.7.4.6). Catalysed by nucleoside-diphosphate kinase: awd, nmdyn-D7, 136984564.

Guanine ribonucleotide degradation, GMP => Urate (module M00959, partly present):
Step 1: GMP => Guanosine. GMP + H2O <=> Guanosine + Orthophosphate (R01227, EC 3.1.3.5). Catalysed by 5'-nucleotidase: 136969800; 5'-nucleotidase: 136990766.
Step 2: Guanosine <=> Guanine. Guanosine + Orthophosphate <=> Guanine + alpha-D-Ribose 1-phosphate (R02147, EC 2.4.2.1). Catalysed by purine-nucleoside phosphorylase: 136989538.
Step 3: Guanine => Xanthine. Reaction R01676.
Step 4: Xanthine => Urate. Reaction R02103 or R02107.

Further reactions:
* ADP => AMP. ADP + H2O <=> AMP + Orthophosphate (R00122, EC 3.6.1.5). Catalysed by apyrase: 136984800.
* Adenine <=> AMP. AMP + Diphosphate <=> Adenine + 5-Phospho-alpha-D-ribose 1-diphosphate (R00190, EC 2.4.2.7). Catalysed by adenine phosphoribosyltransferase: Aprt (136979561).
* GDP => GMP. GDP + H2O <=> GMP + Orthophosphate (R00328, EC 3.6.1.5, 3.6.1.6). Catalysed by apyrase: 136984800; ectonucleoside triphosphate diphosphohydrolase 5/6: 136983670; soluble calcium-activated nucleotidase 1: 136984109; ectonucleoside triphosphate diphosphohydrolase 4: 136986060.
* GMP => IMP. IMP + Ammonia + NADP+ <=> GMP + NADPH + H+ (R01134, EC 1.7.1.7). Catalysed by GMP reductase: 136990503.
* dGMP => Deoxyguanosine. dGMP + H2O <=> Deoxyguanosine + Orthophosphate (R01968, EC 3.1.3.5, 3.1.3.89). Catalysed by 5'-nucleotidase: 136969800; 5'-deoxynucleotidase: 136968567; 5'-nucleotidase: 136990766.
* Deoxyguanosine <=> Guanine. Deoxyguanosine + Orthophosphate <=> Guanine + 2-Deoxy-D-ribose 1-phosphate (R01969, EC 2.4.2.1). Catalysed by purine-nucleoside phosphorylase: 136989538.
* dGMP <=> dGDP. ATP + dGMP <=> ADP + dGDP (R02090, EC 2.7.4.8). Catalysed by guanylate kinase: 136969369.
* CDP => CMP. CDP + H2O <=> CMP + Orthophosphate (R00514, EC 3.6.1.5). Catalysed by apyrase: 136984800.
* UMP => Uridine. UMP + H2O <=> Uridine + Orthophosphate (R00963, EC 3.1.3.5). Catalysed by 5'-nucleotidase: 136969800; 5'-nucleotidase: 136990766.
* Uridine => UMP. ATP + Uridine <=> ADP + UMP (R00964, EC 2.7.1.48). Catalysed by uridine kinase: Uck (136983691), l(2)k01209 (136989786).
* Uridine => UMP. GTP + Uridine <=> GDP + UMP (R00968, EC 2.7.1.48). Catalysed by uridine kinase: Uck, l(2)k01209.
* Uridine <=> Uracil. Uridine + Orthophosphate <=> Uracil + alpha-D-Ribose 1-phosphate (R01876, EC 2.4.2.3). Catalysed by uridine phosphorylase: 136990139.
* CMP => Cytidine. CMP + H2O <=> Cytidine + Orthophosphate (R00511, EC 3.1.3.5). Catalysed by 5'-nucleotidase: 136969800; 5'-nucleotidase: 136990766.
* Cytidine => CMP. ATP + Cytidine <=> ADP + CMP (R00513, EC 2.7.1.48). Catalysed by uridine kinase: Uck, l(2)k01209.
* Cytidine => CMP. GTP + Cytidine <=> GDP + CMP (R00517, EC 2.7.1.48). Catalysed by uridine kinase: Uck, l(2)k01209.
* Cytidine => Uridine. Cytidine + H2O <=> Uridine + Ammonia (R01878, EC 3.5.4.5). Catalysed by cytidine deaminase: 136990217.
* dCTP => dCMP. dCTP + H2O <=> dCMP + Diphosphate (R01668, EC 3.6.1.12). Catalysed by dCTP diphosphatase: 136969047.
* dCMP => dUMP. dCMP + H2O <=> dUMP + Ammonia (R01663, EC 3.5.4.12). Catalysed by dCMP deaminase: 136975163.
* dUMP => dUDP. ATP + dUMP <=> ADP + dUDP (R02098, EC 2.7.4.9). Catalysed by dTMP kinase: 136979928.
* dUMP => Deoxyuridine. dUMP + H2O <=> Deoxyuridine + Orthophosphate (R02102, EC 3.1.3.5, 3.1.3.89). Catalysed by 5'-nucleotidase: 136969800; 5'-deoxynucleotidase: 136968567; 5'-nucleotidase: 136990766.
* Deoxyuridine => dUMP. ATP + Deoxyuridine <=> ADP + dUMP (R02099, EC 2.7.1.21). Catalysed by thymidine kinase: dnk (136983955).
* dCMP => Deoxycytidine. dCMP + H2O <=> Deoxycytidine + Orthophosphate (R01664, EC 3.1.3.5, 3.1.3.89). Catalysed by 5'-nucleotidase: 136969800; 5'-deoxynucleotidase: 136968567; 5'-nucleotidase: 136990766.
* Deoxycytidine => Deoxyuridine. Deoxycytidine + H2O <=> Deoxyuridine + Ammonia (R02485, EC 3.5.4.5). Catalysed by cytidine deaminase: 136990217.
* dTMP => Thymidine. dTMP + H2O <=> Thymidine + Orthophosphate (R01569, EC 3.1.3.5, 3.1.3.89). Catalysed by 5'-nucleotidase: 136969800; 5'-deoxynucleotidase: 136968567; 5'-nucleotidase: 136990766.
* Thymidine => dTMP. ATP + Thymidine <=> ADP + dTMP (R01567, EC 2.7.1.21). Catalysed by thymidine kinase: dnk.
* Thymidine <=> Thymine. Thymidine + Orthophosphate <=> Thymine + 2-Deoxy-D-ribose 1-phosphate (R01570, EC 2.4.2.4). Catalysed by thymidine phosphorylase: 136974289.
* dTDP => dTMP. dTDP + H2O <=> dTMP + Orthophosphate (R02092, EC 3.6.1.5). Catalysed by apyrase: 136984800.
* dTTP => dTDP. dTTP + H2O <=> dTDP + Orthophosphate (R02095, EC 3.6.1.5). Catalysed by apyrase: 136984800.
* Adenosine <=> AMP. ATP + Adenosine <=> ADP + AMP (R00185, EC 2.7.1.20). Catalysed by adenosine kinase: Adk2 (136986410).
* Adenosine <=> Adenine. Adenosine + Orthophosphate <=> Adenine + alpha-D-Ribose 1-phosphate (R01561, EC 2.4.2.1). Catalysed by purine-nucleoside phosphorylase: 136989538.
* Xanthosine 5'-phosphate => Xanthosine. Xanthosine 5'-phosphate + H2O <=> Xanthosine + Orthophosphate (R02719, EC 3.1.3.5). Catalysed by 5'-nucleotidase: 136969800; 5'-nucleotidase: 136990766.
* Xanthosine <=> Xanthine. Xanthosine + Orthophosphate <=> Xanthine + alpha-D-Ribose 1-phosphate (R02297, EC 2.4.2.1). Catalysed by purine-nucleoside phosphorylase: 136989538.
* ATP => ADP. ATP + H2O <=> ADP + Orthophosphate (R00086, EC 3.6.1.15, 3.6.1.5). Catalysed by apyrase: 136984800; nucleoside-triphosphatase: 136981681.
* GTP => GDP. GTP + H2O <=> GDP + Orthophosphate (R00335, EC 3.6.1.5). Catalysed by apyrase: 136984800.
* UTP => UDP. UTP + H2O <=> UDP + Orthophosphate (R00159, EC 3.6.1.5). Catalysed by apyrase: 136984800.
* CTP => CDP. CTP + H2O <=> CDP + Orthophosphate (R00569, EC 3.6.1.5). Catalysed by apyrase: 136984800.
* XTP => Xanthosine 5'-phosphate. XTP + H2O <=> Xanthosine 5'-phosphate + Diphosphate (R02720, EC 3.6.1.66). Catalysed by XTP/dITP diphosphohydrolase: 136975120.
* dIDP <=> dITP. ATP + dIDP <=> ADP + dITP (R03530, EC 2.7.4.6). Catalysed by nucleoside-diphosphate kinase: awd, nmdyn-D7, 136984564.
* dITP => 2'-Deoxyinosine 5'-phosphate. dITP + H2O <=> 2'-Deoxyinosine 5'-phosphate + Diphosphate (R03531, EC 3.6.1.66). Catalysed by XTP/dITP diphosphohydrolase: 136975120.
* 2'-Deoxyinosine 5'-phosphate => Deoxyinosine. 2'-Deoxyinosine 5'-phosphate + H2O <=> Deoxyinosine + Orthophosphate (R12958, EC 3.1.3.5, 3.1.3.89). Catalysed by 5'-nucleotidase: 136969800; 5'-deoxynucleotidase: 136968567; 5'-nucleotidase: 136990766.
* Deoxyinosine <=> Hypoxanthine. Deoxyinosine + Orthophosphate <=> Hypoxanthine + 2-Deoxy-D-ribose 1-phosphate (R02748, EC 2.4.2.1). Catalysed by purine-nucleoside phosphorylase: 136989538.
* dIDP => 2'-Deoxyinosine 5'-phosphate. dIDP + H2O <=> 2'-Deoxyinosine 5'-phosphate + Orthophosphate (R10235, EC 3.6.1.64). Catalysed by U8 snoRNA-decapping enzyme: 136973856.
* ITP => IDP. ITP + H2O <=> IDP + Orthophosphate (R00719, EC 3.6.1.5). Catalysed by apyrase: 136984800.
* IDP <=> ITP. ATP + IDP <=> ADP + ITP (R00722, EC 2.7.4.6). Catalysed by nucleoside-diphosphate kinase: awd, nmdyn-D7, 136984564.
* IDP => IMP. IDP + H2O <=> IMP + Orthophosphate (R00961, EC 3.6.1.5, 3.6.1.6, 3.6.1.64). Catalysed by apyrase: 136984800; ectonucleoside triphosphate diphosphohydrolase 5/6: 136983670; soluble calcium-activated nucleotidase 1: 136984109; ectonucleoside triphosphate diphosphohydrolase 4: 136986060; U8 snoRNA-decapping enzyme: 136973856.
* dAMP <=> dADP. ATP + dAMP <=> ADP + dADP (R01547, EC 2.7.4.3). Catalysed by adenylate kinase: 136970664, Ak1; adenylate kinase: Ak6.
* dAMP => Deoxyadenosine. dAMP + H2O <=> Deoxyadenosine + Orthophosphate (R02088, EC 3.1.3.5, 3.1.3.89). Catalysed by 5'-nucleotidase: 136969800; 5'-deoxynucleotidase: 136968567; 5'-nucleotidase: 136990766.
* Deoxyadenosine => Deoxyinosine. Deoxyadenosine + H2O <=> Deoxyinosine + Ammonia (R02556, EC 3.5.4.4). Catalysed by adenosine deaminase: 136988442.
* Deoxyadenosine <=> Adenine. Deoxyadenosine + Orthophosphate <=> Adenine + 2-Deoxy-D-ribose 1-phosphate (R02557, EC 2.4.2.1). Catalysed by purine-nucleoside phosphorylase: 136989538.

Modules complete in this genome:
* Adenine ribonucleotide biosynthesis, IMP => ADP,ATP (M00049)
* Guanine ribonucleotide biosynthesis, IMP => GDP,GTP (M00050)
* Deoxyribonucleotide biosynthesis, ADP/GDP/CDP/UDP => dATP/dGTP/dCTP/dUTP (M00053)
* Pyrimidine deoxyribonucleotide biosynthesis, UDP => dTTP (M00938)
